Path2Models BMID000000142214: One carbon pool by folate
Organism: Vibrio cholerae serotype O1 (strain ATCC 39541 / Ogawa 395 / O395)
27 reactions and 28 genes.
The model assigns no subsystems; reactions are grouped by the KEGG pathway of their KEGG reaction, so a group may be only a fragment of its pathway. Arrows are two-way because the pipeline did not curate directions.

reaction | equation | compartment | EC | gene rule | PMID
5,10-Methylenetetrahydrofolate:dUMP C-methyltransferase | (6R)-5,10-methylenetetrahydrofolate + dUMP ⇌ dTMP + dihydrofolate(2-) | intracellular | 2.1.1.45 | VC395_0692 or MetaCyc_GI4W_314_MONOMER | -
5,6,7,8-tetrahydrofolate:NAD+ oxidoreductase | H(+) + NADH(2-) + dihydrofolate(2-) ⇌ (6S)-5,6,7,8-tetrahydrofolate + NAD(+) | intracellular | 1.5.1.3 | VC395_0484 | -
dihydrofolate:NAD+ oxidoreductase | H(+) + NADH(2-) + folate ⇌ dihydrofolate(2-) + NAD(+) | intracellular | 1.5.1.3 | VC395_0484 | -
5,6,7,8-tetrahydrofolate:NADP+ oxidoreductase | H(+) + dihydrofolate(2-) + NADPH ⇌ NADP(+) + (6S)-5,6,7,8-tetrahydrofolate | intracellular | 1.5.1.3 | VC395_0484 or MetaCyc_GI4W_2853_MONOMER | -
dihydrofolate:NADP+ oxidoreductase | H(+) + NADPH + folate ⇌ dihydrofolate(2-) + NADP(+) | intracellular | 1.5.1.3 | VC395_0484 | -
5-methyltetrahydrofolate:NADP+ oxidoreductase | H(+) + (6R)-5,10-methylenetetrahydrofolate + NADPH ⇌ 5-methyltetrahydrofolate(2-) + NADP(+) | intracellular | 1.5.1.20, 1.7.99.5 | VC395_2798 | -
5-Methyltetrahydrofolate:L-homocysteine S-methyltransferase | L-methionine zwitterion + (6S)-5,6,7,8-tetrahydrofolate ⇌ homocysteine zwitterion + 5-methyltetrahydrofolate(2-) | intracellular | 2.1.1.13, 2.1.1.14 | VC395_0434 or VC395_1822 or MetaCyc_GI4W_2803_MONOMER | -
5-methyltetrahydrofolate:NAD+ oxidoreductase | H(+) + NADH(2-) + (6R)-5,10-methylenetetrahydrofolate ⇌ 5-methyltetrahydrofolate(2-) + NAD(+) | intracellular | 1.5.1.20 | VC395_2798 or MetaCyc_GI4W_2318_MONOMER | -
5-methyltetrahydrofolate:ferredoxin oxidoreductase | 2 H(+) + 2 reduced ferredoxin + (6R)-5,10-methylenetetrahydrofolate ⇌ 2 oxidized ferredoxin + 5-methyltetrahydrofolate(2-) | intracellular | 1.5.7.1 | VC395_2798 | -
Trimethylsulfonium:tetrahydrofolate N-methyltransferase | H(+) + 5-methyltetrahydrofolate(2-) + dimethyl sulfide ⇌ trimethylsulfonium + (6S)-5,6,7,8-tetrahydrofolate | intracellular | 2.1.1.19 | - | -
10-Formyltetrahydrofolate:5'-phosphoribosylglycinamide formyltransferase | H(+) + N(2)-formyl-N(1)-(5-phospho-D-ribosyl)glycinamide(2-) + (6S)-5,6,7,8-tetrahydrofolate ⇌ 10-formyltetrahydrofolate(2-) + N(1)-(5-phospho-D-ribosyl)glycinamide(1-) | intracellular | 2.1.2.2 | VC395_1347 or VC395_2343 or VC395_0305 or VC395_A0701 or MetaCyc_GI4W_1888_MONOMER | -
10-Formyltetrahydrofolate:5'-phosphoribosyl-5-amino-4-imidazolecarboxamide formyltransferase | 10-formyltetrahydrofolate(2-) + 5-amino-1-(5-phospho-D-ribosyl)imidazole-4-carboxamide(2-) ⇌ 5-formamido-1-(5-phospho-D-ribosyl)imidazole-4-carboxamide(2-) + (6S)-5,6,7,8-tetrahydrofolate | intracellular | 2.1.2.3 | VC395_0305 or VC395_1347 or VC395_2343 or VC395_A0701 or MetaCyc_GI4W_2676_MONOMER | -
5,10-Methylenetetrahydrofolate:glycine hydroxymethyltransferase | (6R)-5,10-methylenetetrahydrofolate + H2O + glycine ⇌ L-serine + (6S)-5,6,7,8-tetrahydrofolate | intracellular | 2.1.2.1 | VC395_0956 or VC395_A0315 or VC395_A0317 or MetaCyc_GI4W_560_MONOMER or MetaCyc_GI4W_3812_MONOMER | -
S-aminomethyldihydrolipoylprotein:(6S)-tetrahydrofolate aminomethyltransferase (ammonia-forming) | NH4(+) + dihydrolipoylprotein + (6R)-5,10-methylenetetrahydrofolate ⇌ (6S)-5,6,7,8-tetrahydrofolate + S(8)-aminomethyldihydrolipoylprotein | intracellular | 2.1.2.10 | VC395_A0317 or VC395_0956 or VC395_A0315 | -
10-Formyltetrahydrofolate amidohydrolase | H2O + 10-formyltetrahydrofolate(2-) ⇌ H(+) + formate + (6S)-5,6,7,8-tetrahydrofolate | intracellular | 3.5.1.10 | VC395_2107 or MetaCyc_GI4W_1662_MONOMER | -
Formate:tetrahydrofolate ligase (ADP-forming) | ATP + formate + (6S)-5,6,7,8-tetrahydrofolate ⇌ 10-formyltetrahydrofolate(2-) + ADP + phosphate | intracellular | 3.5.4.9, 6.3.4.3 | VC395_A0701 or VC395_0305 or VC395_1347 or VC395_2343 or MetaCyc_GI4W_3419_MONOMER | -
5,10-Methenyltetrahydrofolate 5-hydrolase (decyclizing) | H2O + (6R)-5,10-methenyltetrahydrofolate ⇌ H(+) + 10-formyltetrahydrofolate(2-) | intracellular | 3.5.4.9, 6.3.4.3 | VC395_2057 or MetaCyc_GI4W_1618_MONOMER | -
10-Formyltetrahydrofolate:L-methionyl-tRNA N-formyltransferase | (6S)-5,6,7,8-tetrahydrofolate + N-formylmethionyl-tRNA(fMet) ⇌ 10-formyltetrahydrofolate(2-) + Met-tRNA(Met) | intracellular | 2.1.2.9 | VC395_0135 | -
R04326 | H2O + N(1)-(5-phospho-D-ribosyl)glycinamide(1-) + (6R)-5,10-methenyltetrahydrofolate ⇌ 2 H(+) + N(2)-formyl-N(1)-(5-phospho-D-ribosyl)glycinamide(2-) + (6S)-5,6,7,8-tetrahydrofolate | intracellular | 2.1.2.2 | VC395_1347 or VC395_2343 | -
5,6,7,8-tetrahydrofolate:NAD+ oxidoreductase | 2 H(+) + 2 NADH(2-) + folate ⇌ (6S)-5,6,7,8-tetrahydrofolate + 2 NAD(+) | intracellular | 1.5.1.3 | VC395_0484 | -
5,10-methylenetetrahydrofolate:NAD+ oxidoreductase | (6R)-5,10-methylenetetrahydrofolate + NAD(+) ⇌ NADH(2-) + (6R)-5,10-methenyltetrahydrofolate | intracellular | 1.5.1.15, 1.5.1.5 | VC395_2057 or MetaCyc_GI4W_1618_MONOMER | -
5,10-methylenetetrahydrofolate:NADP+ oxidoreductase | (6R)-5,10-methylenetetrahydrofolate + NADP(+) ⇌ (6R)-5,10-methenyltetrahydrofolate + NADPH | intracellular | 1.5.1.5 | VC395_2057 or MetaCyc_GI4W_1618_MONOMER | -
5-Formyltetrahydrofolate cyclo-ligase (ADP-forming) | H(+) + ATP + 5-Formyltetrahydrofolate ⇌ H(+) + (6R)-5,10-methenyltetrahydrofolate + ADP + phosphate | intracellular | 6.3.3.2 | VC395_2593 | -
S-Aminomethyldihydrolipoylprotein:(6S)-tetrahydrofolate aminomethyltransferase (ammonia-forming) | H2O + (6R)-5,10-methenyltetrahydrofolate ⇌ H(+) + 5-Formyltetrahydrofolate | intracellular | 2.1.2.10 | VC395_A0317 | -
5,6,7,8-tetrahydrofolate:NADP+ oxidoreductase | 2 H(+) + 2 NADPH + folate ⇌ 2 NADP(+) + (6S)-5,6,7,8-tetrahydrofolate | intracellular | 1.5.1.3 | VC395_0484 | -
5-Formiminotetrahydrofolate:L-glutamate N-formiminotransferase | L-glutamate + 5-formimidoyltetrahydrofolate(2-) ⇌ N-formimidoyl-L-glutamate(1-) + (6S)-5,6,7,8-tetrahydrofolate | intracellular | 2.1.2.5, 4.3.1.4 | VC395_1323 | -
5,10-Methylenetetrahydrofolate:D-alanine 2-hydroxymethyltransferase | D-alanine zwitterion + (6R)-5,10-methylenetetrahydrofolate + H2O ⇌ 2-methylserine zwitterion + (6S)-5,6,7,8-tetrahydrofolate | intracellular | 2.1.2.7 | VC395_0956 or VC395_A0315 or VC395_A0317 | -